AGORA2 Escherichia coli O104 H4 str 2009EL 2050: Pyrimidine catabolism
Organism: Escherichia coli O104 H4 str 2009EL 2050
16 reactions and 19 genes.

1. ATP:2-deoxy-5-hydroxymethylcytidine-5-diphosphate phosphotransferase (2DOHMC5DPT)
   2-Deoxy-5-hydroxymethylcytidine-5-diphosphate + ATP ⇌ 2-Deoxy-5-hydroxymethylcytidine-5-triphosphate + ADP  (cytosol)
   Genes: WP_000963837.1

2. Cytosine Deaminase (CSND), EC 3.5.4.1
   cytosine + H2O + H+ → Ammonium + uracil  (cytosol)
   Genes: WP_001295686.1 or O3M_RS20590
   Rhea 20608; KEGG R00974; MetaNetX MNXR96927

3. Pyrimidine-Nucleoside Phosphorylase (Uracil) (PYNP2r), EC 2.4.2.2, 2.4.2.3
   phosphate + Uridine ⇌ alpha-D-Ribose 1-phosphate + uracil  (cytosol)
   Genes: O3M_RS25760 or WP_000045177.1
   Rhea 24391; KEGG R01876; MetaNetX MNXR103377

4. dCTP aminohydrolase (dUMP-forming) (DCTPAH)
   dCTP + 2 H2O → dUMP + Ammonium + Diphosphate  (cytosol)
   Genes: O3M_RS08990 or WP_000553555.1
   MetaNetX MNXR93919

5. 5-Nucleotidase (dUMP) (NTD1), EC 3.1.3.5, 3.1.3.89
   dUMP + H2O → Deoxyuridine + phosphate  (cytosol)
   Genes: O3M_RS19875 or O3M_RS06005
   Rhea 29358; KEGG R02102; MetaNetX MNXR102028

6. Dihydropyrimidinase (5, 6-Dihydrouracil) (DHPM1), EC 3.5.2.2
   5,6-dihydrouracil + H2O → N-carbamoyl-beta-alaninate + H+  (cytosol)
   Genes: O3M_RS00515 or O3M_RS23770
   Rhea 16124; KEGG R02269; MetaNetX MNXR97432

7. Dihydropyrimidinase (Dihydrothymine) (DHPM2), EC 3.5.2.2
   5,6-dihydrothymine + H2O → 3-Ureidoisobutyrate + H+  (cytosol)
   Genes: O3M_RS00515 or O3M_RS23770
   MetaNetX MNXR97433

8. DUTP Diphosphatase (DUTPDP), EC 3.6.1.-, 3.6.1.23, 3.6.1.9
   dUTP + H2O → dUMP + H+ + Diphosphate  (cytosol)
   Genes: (O3M_RS00680 or WP_000976070.1) or (WP_001305111.1 or WP_000892317.1 or O3M_RS03825)
   Rhea 10251; KEGG R02100; MetaNetX MNXR97822

9. 5-Methylcytosine aminohydrolase (MCSNAH1r), EC 3.5.4.1
   5-Methylcytosine + H2O + H+ → Ammonium + Thymine  (cytosol)
   Genes: WP_001295686.1 or O3M_RS20590
   MetaNetX MNXR83288

10. Thymidine Phosphorylase (TMDPP), EC 2.4.2.2, 2.4.2.4
   phosphate + Thymidine ⇌ 2-Deoxy-D-ribose 1-phosphate + Thymine  (cytosol)
   Genes: WP_000477808.1 or O3M_RS22440
   KEGG R01570; MetaNetX MNXR104887

11. 5-Nucleotidase (UMP) (NTD2), EC 3.1.3.5
   H2O + UMP → phosphate + Uridine  (cytosol)
   Genes: O3M_RS19875
   Rhea 29362; KEGG R00963; MetaNetX MNXR102032

12. 5-Nucleotidase (dCMP) (NTD3), EC 3.1.3.5, 3.1.3.89
   dCMP + H2O → Deoxycytidine + phosphate  (cytosol)
   Genes: O3M_RS19875
   Rhea 29366; KEGG R01664; MetaNetX MNXR102033

13. Deoxycytidine Deaminase (DCYTD), EC 3.5.4.5
   Deoxycytidine + H2O + H+ → Deoxyuridine + Ammonium  (cytosol)
   Genes: (O3M_RS08990 or WP_000553555.1) or O3M_RS19640
   Rhea 13436; KEGG R02485; MetaNetX MNXR97207

14. 5-Nucleotidase (CMP) (NTD4), EC 3.1.3.5, 3.1.3.91
   CMP + H2O → Cytidine + phosphate  (cytosol)
   Genes: O3M_RS19875
   Rhea 29370; KEGG R00511; MetaNetX MNXR102034

15. Cytidine Deaminase (CYTD), EC 3.5.4.5
   Cytidine + H2O + H+ → Ammonium + Uridine  (cytosol)
   Genes: (O3M_RS08990 or WP_000553555.1) or O3M_RS19640
   Rhea 16072; KEGG R01878; MetaNetX MNXR97039

16. 5-Nucleotidase (dTMP) (NTD5), EC 3.1.3.35, 3.1.3.5, 3.1.3.89
   dTMP + H2O → phosphate + Thymidine  (cytosol)
   Genes: O3M_RS19875
   Rhea 11083; KEGG R01569; MetaNetX MNXR102035